One subsystem of 626937.26 (emmamglass/ProbioticsAndWomensHealth), a genome-scale metabolic model of Christensenella minuta: 7 reactions and 7 genes.
The model file names no subsystems; reactions are grouped by the subsystem or pathway that their identifiers have in BiGG, VMH, KEGG or MetaCyc, so a group may be only a fragment of its pathway.
Identifiers like hpaz:K756_11830 are KEGG genes, often of other species, which seem to stand in for this genome's matching genes.

1. (5-Glutamyl)-peptide:amino-acid 5-glutamyltransferase, EC 2.3.2.2
   R-S-Glutathione + H2O <-> R-S-Cysteinylglycine + L-Glutamate  (cytosol)
   Genes: hpaz:K756_11830

2. Glutathione Gamma-Glutamylaminopeptidase, EC 2.3.2.2, 3.4.19.13
   H2O + GSH <-> L-Glutamate + Cys-Gly  (cytosol)
   Genes: hpaz:K756_11830

3. Glutathione:L-Amino-Acid 5-Glutamyltransferase, EC 2.3.2.2
   L-Amino acid + GSH <-> (5-L-Glutamyl)-L-amino acid + Cys-Gly  (cytosol)
   Genes: hpaz:K756_11830

4. Isocitrate Dehydrogenase (Nadp+), EC 1.1.1.42
   NADP + Isocitrate -> NADPH + CO2 + 2-Oxoglutarate  (cytosol)
   Genes: cmiu:B1H56_05255

5. S-adenosylmethioninamine:cadaverine 3-aminopropyltransferase, EC 2.5.1.16
   S-Adenosylmethioninamine + Cadaverine <-> Aminopropylcadaverine + H+ + 5-Methylthioadenosine  (cytosol)
   Genes: cmiu:B1H56_09315

6. GLUTATHIONE PEROXIDASE 6, EC 1.11.1.9
   H2O2 + 2 GSH -> 2 H2O + Oxidized glutathione  (cytosol)
   Genes: cmiu:B1H56_06405 or cmiu:B1H56_04800

7. Glutathione Reductase (Nadph), EC 1.6.4.2, 1.8.1.7
   NADPH + H+ + Oxidized glutathione <-> NADP + 2 GSH  (cytosol)
   Genes: upv:EJN92_04625 or cmiu:B1H56_06580

Subsystem: Glutathione metabolism